ATP-driven transport in an organism or community that the file does not name
Subsystem of NL_bin_2_pep (JianfengLiu1/Biohydrogen_GEMs_iMeta), a genome-scale metabolic model of an organism or community that the file does not name. It holds 3 reactions and 6 genes.
The model file names no subsystems; reactions are grouped by the subsystem or pathway that their identifiers have in BiGG, VMH, KEGG or MetaCyc, so a group may be only a fragment of its pathway.

reaction | equation | compartment | EC | gene rule | PMID
ARGabc: L-arginine transport via ABC system | L-Arginine [extracellular space] + ATP [cytosol] + H2O [cytosol] → ADP [cytosol] + L-Arginine [cytosol] + H+ [cytosol] + Phosphate [cytosol] | several | 3.6.3.21 | NL_bin_2_GM001397 | -
NAabc | ATP [cytosol] + H2O [cytosol] + Sodium [extracellular space] → ADP [cytosol] + H+ [cytosol] + Sodium [cytosol] + Phosphate [cytosol] | several | - | NL_bin_2_GM001183 | -
THRabc: L-threonine transport via ABC system | ATP [cytosol] + H2O [cytosol] + L-Threonine [extracellular space] → ADP [cytosol] + H+ [cytosol] + Phosphate [cytosol] + L-Threonine [cytosol] | several | - | NL_bin_2_GM000967 and NL_bin_2_GM000968 and NL_bin_2_GM001782 and NL_bin_2_GM001783 | -

Genes: NL_bin_2_GM001397, NL_bin_2_GM001183, NL_bin_2_GM000967, NL_bin_2_GM000968, NL_bin_2_GM001782, NL_bin_2_GM001783